Vitamin B6 metabolism in Cellulosilyticum ruminicola
Subsystem of 425254.0 (lanl/friendlyNets), a genome-scale metabolic model of Cellulosilyticum ruminicola. It holds 5 reactions and 4 genes.
The model file names no subsystems; reactions are grouped by the subsystem or pathway that their identifiers have in BiGG, VMH, KEGG or MetaCyc, so a group may be only a fragment of its pathway.

- Pyridoxal + ATP -> Pyridoxal phosphate + ADP + H+ in the cytosol. ATP:pyridoxal 5'-phosphotransferase (EC 2.7.1.35), encoded by WP_054742198.1.
- 4-(Phosphonooxy)-threonine + H2O -> 4-Hydroxy-L-threonine + Phosphate in the cytosol. O-Phospho-4-hydroxy-L-threonine phospho-lyase (adding water) (EC 4.2.3.1), encoded by WP_157047786.1.
- Pyridoxol + ATP -> Pyridoxine phosphate + ADP + H+ in the cytosol. ATP:pyridoxine 5'-phosphotransferase (EC 2.7.1.-, 2.7.1.35), encoded by WP_054742198.1.
- PM + ATP -> Pyridoxamine phosphate + ADP + H+ in the cytosol. ATP:pyridoxal 5'-phosphotransferase (EC 2.7.1.35), encoded by WP_054742198.1.
- L-Glutamine + Glyceraldehyde3-phosphate + D-Ribulose5-phosphate -> 3 H2O + Phosphate + Pyridoxal phosphate + L-Glutamate + H+ in the cytosol. Pyridoxal 5-phosphate synthase, encoded by WP_054742716.1 or WP_054742717.1.